One subsystem of filtered-Reactions.tbl (DriesClose/Validation-PaRMMoSaHN), a genome-scale metabolic model of an organism or community that the file does not name: 3 reactions and 1 gene.

1. 2-dehydro-D-gluconate:NADP+ 2-oxidoreductase, EC 1.1.1.274
   NADP + 2-Dehydro-D-gluconate ⇌ H+ + NADPH + 2,5-diketo-D-gluconate  (cytosol)
   Genes: HFBJIN_19080

2. 2-dehydro-L-idonate:NADP+ 5-oxidoreductase, EC 1.1.1.274
   H+ + NADPH + 2,5-diketo-D-gluconate ⇌ NADP + 2-Dehydro-L-gulonate  (cytosol)
   Genes: HFBJIN_19080

3. 2-dehydro-L-idonate:NADP+ 5-oxidoreductase, EC 1.1.1.274
   NADP + 2-Dehydro-D-galactonate ⇌ H+ + NADPH + 2,5-diketo-D-gluconate  (cytosol)
   Genes: HFBJIN_19080

Subsystem: L-ascorbate biosynthesis VI (engineered pathway)